Phosphatidylethanolamine Biosynthesis PE(20:4(5Z,8Z,11Z,14Z)/20:0) (PW168644)

Organism: Rattus norvegicus
Category: Metabolic
Propagated by homology from PW016432

Description
Phosphatidylethanolamines (PE) are a class of phospholipids that incorporate a phosphoric acid headgroup into a diacylglycerol backbone. They are the second most abundant phospholipid in eukaryotic cell membranes, and contrary to phosphatidylcholine, it is concentrated with phosphatidylserine in the cell membrane's inner leaflet. In Homo sapiens, there exist two phosphatidylethanolamine biosynthesis pathways. In the visualization, all enzymes that are dark green in colour are membrane-localized. The first pathway synthesizes phosphatidylethanolamine from ethanolamine via the Kennedy pathway. First, the cytosol-localized enzyme choline/ethanolamine kinase catalyzes the conversion of choline into phosphocholine. Second, choline-phosphate cytidylyltransferase, localized to the endoplasmic reticulum membrane, catalyzes the conversion of phosphocholine to CDP-choline. Last, choline/ethanolaminephosphotransferase catalyzes phosphatidylcholine biosynthesis from CDP-choline. It requires either magnesium or manganese ions as cofactors. Phosphatidylethanolamine is also synthesized from phosphatidylserine at the mitochondrial inner membrane by phosphatidylserine decarboxylase. Phosphatidylserine, itself, is synthesized using a base-exchange reaction with phosphatidylcholine. This reaction is catalyzed by phosphatidylserine synthase which is located in the endoplasmic reticulum membrane.

Reactions among these elements
1. Ethanolamine + Adenosine triphosphate => O-Phosphoethanolamine + Adenosine diphosphate + Hydrogen Ion; enzyme: Choline/ethanolamine kinase (Chka)
2. CDP-ethanolamine + DG(20:4(5Z,8Z,11Z,14Z)/20:0/0:0) => Cytidine monophosphate + PE(20:4(5Z,8Z,11Z,14Z)/20:0); enzyme: Choline/ethanolaminephosphotransferase
3. PC(20:4(5Z,8Z,11Z,14Z)/20:0) + L-Serine => Choline + PS(20:4(5Z,8Z,11Z,14Z)/20:0); enzyme: Phosphatidylserine synthase
4. PS(20:4(5Z,8Z,11Z,14Z)/20:0) => PE(20:4(5Z,8Z,11Z,14Z)/20:0) + Carbon dioxide; enzyme: Phosphatidylserine decarboxylase

Proteins
Choline/ethanolamine kinase; Choline-phosphate cytidylyltransferase B; PhosphatidylSerine SYnthase; Choline/EthanolaminePhosphoTransferase

Genes in the diagram
Etnk2, Pcyt1b, Ptdss1, Pisd, Selenoi

Metabolites
Adenosine diphosphate; Adenosine triphosphate; Carbon dioxide; CDP-ethanolamine; Choline; Cytidine monophosphate; Cytidine triphosphate; DG(20:4(5Z,8Z,11Z,14Z)/20:0/0:0); Ethanolamine; Hydrogen Ion; L-Serine; O-Phosphoethanolamine; PC(20:4(5Z,8Z,11Z,14Z)/20:0); PE(20:4(5Z,8Z,11Z,14Z)/20:0); Phosphatidylcholine; PS(20:4(5Z,8Z,11Z,14Z)/20:0); Pyrophosphate